AGORA2 Salmonella enterica subsp enterica serovar Enteritidis str 62 1976: Pentose and glucuronate interconversions
Organism: Salmonella enterica subsp enterica serovar Enteritidis str 62 1976
16 reactions and 18 genes.

1. arabinose-5-phosphate isomerase (A5PISO), EC 5.3.1.13
   D-ribulose 5-phosphate(2-) <-> D-Arabinose 5-phosphate  (cytosol)
   Genes: SEEE1976_RS32705

2. altronate hydrolase (ALTRH), EC 4.2.1.7
   D-Altronate -> 2-Dehydro-3-deoxy-D-gluconate + H2O  (cytosol)
   Genes: SEEE1976_RS44280

3. 2-dehydro-3-deoxygluconokinase (DDGLK), EC 2.7.1.178, 2.7.1.45
   2-Dehydro-3-deoxy-D-gluconate + ATP -> 2-Dehydro-3-deoxy-D-gluconate 6-phosphate + ADP + H+  (cytosol)
   Genes: SEEE1976_RS38725

4. L-arabinose isomerase (ARAI), EC 5.3.1.4
   L-arabinose <-> L-Ribulose  (cytosol)
   Genes: SEEE1976_RS29125

5. glucuronate isomerase (D-glucuronate) (GUI1), EC 5.3.1.12
   D-glucuronate <-> D-Fructuronate  (cytosol)
   Genes: SEEE1976_RS36545

6. Mannonate oxidoreductase (MANAO), EC 1.1.1.57
   D-Mannonate + NAD+ <-> D-Fructuronate + H+ + NADH  (cytosol)
   Genes: SEEE1976_RS36280 or SEEE1976_RS36540 or SEEE1976_RS37830

7. glucuronate isomerase (D-galacturonate) (GUI2), EC 5.3.1.12
   D-Galacturonate <-> D-Tagaturonate  (cytosol)
   Genes: SEEE1976_RS36545

8. 3-keto-L-gulonate 6-phosphate decarboxylase (KG6PDC), EC 4.1.1.85
   3-keto-L-gulonate-6-phosphate + H+ -> CO2 + L-Xylulose 5-phosphate  (cytosol)
   Genes: SEEE1976_RS40845

9. L-ribulose-5-phosphate 3-epimerase (RB5PE), EC 5.1.3.22, 5.-.-.-
   L-Ribulose 5-phosphate <-> L-Xylulose 5-phosphate  (cytosol)
   Genes: 1079476.3.3018_38.peg or 1079476.3.3621_37.peg or 1079476.3.817_38.peg

10. Lacaldehyde reductase (R-propane-1,2-diol forming), NADPH (LCARRy), EC 1.1.1.21
   H+ + (R)-lactaldehyde + NADPH <-> (R)-propane-1,2-diol + NADP+  (cytosol)
   Genes: SEEE1976_RS29770

11. D-mannonate hydrolyase (MNNH), EC 4.2.1.8
   D-Mannonate -> 2-Dehydro-3-deoxy-D-gluconate + H2O  (cytosol)
   Genes: SEEE1976_RS36535

12. L-ribulose-phosphate 4-epimerase (RBP4E), EC 5.1.3.4
   L-Ribulose 5-phosphate <-> D-xylulose 5-phosphate(2-)  (cytosol)
   Genes: SEEE1976_RS29130

13. Rhamnulokinase (RMK2), EC 2.7.1.5
   ATP + L-xylulose <-> ADP + H+ + L-Xylulose 1-phosphate  (cytosol)
   Genes: SEEE1976_RS28090

14. xylose isomerase (XYLI1), EC 5.3.1.5
   aldehydo-D-xylose <-> D-xylulose  (cytosol)
   Genes: SEEE1976_RS38980

15. 3-Dehydro-L-gulonate:NAD+ 2-oxidoreductase (3DGUR), EC 1.1.1.130
   3-dehydro-L-gulonate + NADP+ <-> (4R,5S)-4,5,6-trihydroxy-2,3-dioxohexanoate + H+ + NADPH  (cytosol)
   Genes: SEEE1976_RS39015

16. 2,3 dioxo-L-gulonate reductase (DOGULNR), EC 1.1.1.-
   (4R,5S)-4,5,6-trihydroxy-2,3-dioxohexanoate + H+ + NADH -> 3-dehydro-L-gulonate + NAD+  (cytosol)
   Genes: SEEE1976_RS39015

Genes: SEEE1976_RS39015, SEEE1976_RS32705, SEEE1976_RS44280, SEEE1976_RS29125, SEEE1976_RS38725, SEEE1976_RS36545, SEEE1976_RS40845, SEEE1976_RS29770, SEEE1976_RS36280, SEEE1976_RS36540, SEEE1976_RS37830, SEEE1976_RS36535, 1079476.3.3018_38.peg, 1079476.3.3621_37.peg, 1079476.3.817_38.peg, SEEE1976_RS29130, SEEE1976_RS28090, SEEE1976_RS38980